One subsystem of KBase model GCF_000025405.2, a genome-scale metabolic model of Pantoea ananatis LMG 20103: 7 reactions and 4 genes.
The model file names no subsystems; reactions are grouped by the subsystem or pathway that their identifiers have in BiGG, VMH, KEGG or MetaCyc, so a group may be only a fragment of its pathway.

- H2O + Bactoprenyl diphosphate → Phosphate + 2 H+ + Undecaprenylphosphate in the cytosol. Undecaprenyl-diphosphate phosphohydrolase (EC 3.6.1.27), encoded by PANA_RS17175. KEGG R05627.
- Undecaprenylphosphate + UDPMurAc(oyl-L-Ala-D-gamma-Glu-L-Lys-D-Ala-D-Ala) ⇌ UMP + MurAc(oyl-L-Ala-D-gamma-Glu-L-Lys-D-Ala-D-Ala)-diphospho- undecaprenol in the cytosol. UDPMurAc(oyl-L-Ala-D-gamma-Glu-L-Lys-D-Ala-D-Ala):undecaprenyl-phosphate phospho-N-acetylmuramoyl-pentapeptide-transferase (EC 2.7.8.13), encoded by PANA_RS03695. KEGG R05629.
- Undecaprenylphosphate + UDP-N-acetylmuramoyl-L-alanyl-D-glutamyl-6-carboxy-L-lysyl-D-alanyl- D-alanine ⇌ UMP + Undecaprenyl-diphospho-N-acetylmuramoyl-L-alanyl-D-glutamyl-meso-2-6-diaminopimeloyl-D-alanyl-D-alanine in the cytosol. UDP-N-acetylmuramoyl-L-alanyl-gamma-D-glutamyl-meso-2,6-diaminopimeloyl-D-alanyl-D-alanine:undecaprenyl-phosphate phospho-N-acetylmuramoyl-pentapeptide-transferase (EC 2.7.8.13), encoded by PANA_RS03695. KEGG R05630.
- UDP-N-acetylglucosamine + Undecaprenyl-diphospho-N-acetylmuramoyl-L-alanyl-D-glutamyl-meso-2-6-diaminopimeloyl-D-alanyl-D-alanine ⇌ UDP + Undecaprenyl-diphospho-N-acetylmuramoyl--N-acetylglucosamine-L-ala-D-glu-meso-2-6-diaminopimeloyl-D-ala-D-ala in the cytosol. UDP-N-acetyl-D-glucosamine:undecaprenyl-diphospho-N-acetylmuramoyl-L-alanyl-gamma-D-glutamyl-meso-2,6-diaminopimeloyl-D-alanyl-D-alanine 4-beta-N-acetylglucosaminlytransferase (EC 2.4.1.227), encoded by PANA_RS03710. KEGG R05032.
- ATP + NH3 + Undecaprenyl-diphospho-N-acetylmuramoyl--N-acetylglucosamine-L-ala-D-glu-meso-2-6-diaminopimeloyl-D-ala-D-ala → ADP + Phosphate + H+ + Undecaprenyl-diphospho-N-acetylmuramoyl-(N-acetylglucosamine)-L-alanyl-D-glutaminyl-meso-2,6-diaminopimeloyl-D-alanyl-D-alanine in the cytosol. Undecaprenyl-diphospho-N-acetylmuramoyl-(N-acetylglucosamine)- (EC 6.3.1.2), encoded by PANA_RS20050.
- UDP-N-acetylglucosamine + MurAc(oyl-L-Ala-D-gamma-Glu-L-Lys-D-Ala-D-Ala)-diphospho- undecaprenol ⇌ UDP + Undecaprenyl-diphospho-N-acetylmuramoyl-(N-acetylglucosamine)-L-alanyl-gamma-D-glutamyl-L-lysyl-D-alanyl-D-alanine in the cytosol. UDP-N-acetyl-D-glucosamine:N-acetyl-alpha-D-muramyl(oyl-L-Ala-gamma-D-Glu-L-Lys-D-Ala-D-Ala)-diphosphoundecaprenol 4-beta-N-acetylglucosaminlytransferase (EC 2.4.1.227), encoded by PANA_RS03710. KEGG R05662.
- ATP + NH3 + Undecaprenyl-diphospho-N-acetylmuramoyl-(N-acetylglucosamine)-L-alanyl-gamma-D-glutamyl-L-lysyl-D-alanyl-D-alanine → ADP + Phosphate + H+ + Undecaprenyl-diphospho-N-acetylmuramoyl-(N-acetylglucosamine)-L-alanyl-D-isoglutaminyl-L-lysyl-D-alanyl-D-alanine in the cytosol. Undecaprenyl-diphospho-N-acetylmuramoyl-(N-acetylglucosamine)-L-alanyl-gamma-D-glutamyl-L-lysyl-D-alanyl-D-alanine:ammonia ligase (ADP-forming) (EC 6.3.5.-), encoded by PANA_RS20050. KEGG R05030.

Genes: PANA_RS03710, PANA_RS03695, PANA_RS20050, PANA_RS17175

Subsystem: Peptidoglycan biosynthesis